Arginine and proline metabolism in Capnocytophaga canimorsus
Subsystem of 28188.26 (emmamglass/PATHGENN), a genome-scale metabolic model of Capnocytophaga canimorsus. It holds 15 reactions and 15 genes.
The model file names no subsystems; reactions are grouped by the subsystem or pathway that their identifiers have in BiGG, VMH, KEGG or MetaCyc, so a group may be only a fragment of its pathway.
Identifiers like pgt:PGTDC60_0506 are KEGG genes, often of other species, which seem to stand in for this genome's matching genes.

- L-Arginine + H2O → Citrulline + NH3 in the cytosol. ARGININE-DEIMINASE-RXN (EC 3.5.3.6), encoded by pgt:PGTDC60_0506.
- L-Arginine + H+ ⇌ Agmatine + CO2 in the cytosol. ARGDC (EC 4.1.1.19), encoded by ccm:Ccan_15000.
- H2O + Agmatine → Urea + Putrescine in the cytosol. Agmatinase (EC 3.5.3.11), encoded by clk:CGC53_11035.
- Putrescine + Acetyl-CoA → N-Acetylputrescine + CoA + H+ in the cytosol. Acetyl-Coa:Putrescine N-Acetyltransferase (EC 2.3.1.57), encoded by pit:PIN17_A1535 or ccm:Ccan_11740.
- (2S,4R)-2-amino-4-hydroxypentanedioate + 2-Oxoglutarate ⇌ (2R)-2-hydroxy-4-oxopentanedioate + L-Glutamate in the cytosol. L-erythro-4-Hydroxyglutamate:2-oxoglutarate aminotransferase (EC 2.6.1.1, 2.6.1.23), encoded by pmut:DPM13_18890 or ccm:Ccan_18440 or ccm:Ccan_13360.
- L-Glutamate5-semialdehyde + H2O + NAD ⇌ NADH + L-Glutamate + 2 H+ in the cytosol. L-Glutamate 5-semialdehyde:NAD+ oxidoreductase (EC 1.2.1.88, 1.5.1.12), encoded by lbo:LBWT_7910 or ccyn:CGC48_08160.
- Ornithine + 2-Oxoglutarate ⇌ L-Glutamate + L-Glutamate5-semialdehyde in the cytosol. L-Ornithine:2-oxo-acid aminotransferase (EC 2.6.1.13), encoded by ccm:Ccan_19440.
- N-Acetylornithine + 2-Oxoglutarate ⇌ 2-Acetamido-5-oxopentanoate + L-Glutamate in the cytosol. 2-N-acetyl-L-ornithine:2-oxoglutarate 5-aminotransferase (EC 2.6.1.11), encoded by ccm:Ccan_11390.
- 4-Guanidinobutanamide + H2O → 4-Guanidinobutanoate + NH3 in the cytosol. 4-Guanidinobutanamide amidohydrolase (EC 3.5.1.4), encoded by lagg:B0E33_10030.
- 4-Hydroxy-L-glutamate + NADH + 2 H+ ⇌ L-4-Hydroxyglutamatesemialdehyde + H2O + NAD in the cytosol. L-erythro-4-Hydroxyglutamate:NAD+ oxidoreductase (EC 1.5.1.12, 1.5.99.8), encoded by lbo:LBWT_7910 or ccyn:CGC48_08160.
- L-Proline → D-Proline in the cytosol. Proline Racemase (EC 5.1.1.4), encoded by hdi:HDIA_0807.
- NADP + L-Proline ⇌ NADPH + 2 H+ + 1-Pyrroline-5-carboxylate in the cytosol. 1-pyrroline-5-carboxylate reductase (EC 1.5.1.2), encoded by fpla:A4U99_07255.
- NAD + L-Proline ⇌ NADH + 2 H+ + 1-Pyrroline-5-carboxylate in the cytosol. 1-pyrroline-5-carboxylate reductase (EC 1.5.1.2), encoded by fpla:A4U99_07255.
- trans-4-Hydroxy-L-proline + NAD ⇌ 3-Hydroxy-L-1-pyrroline-5-carboxylate + NADH + 2 H+ in the cytosol. HPROa (EC 1.5.1.2), encoded by fpla:A4U99_07255.
- NADP + trans-4-Hydroxy-L-proline ⇌ NADPH + 2 H+ + 3-Hydroxy-L-1-pyrroline-5-carboxylate in the cytosol. L-hydroxyproline dehydrogenase (NADP) (EC 1.5.1.2), encoded by fpla:A4U99_07255.

Genes: pgt:PGTDC60_0506, ccm:Ccan_15000, pmut:DPM13_18890, ccm:Ccan_18440, ccm:Ccan_13360, pit:PIN17_A1535, ccm:Ccan_11740, lagg:B0E33_10030, clk:CGC53_11035, lbo:LBWT_7910, ccyn:CGC48_08160, hdi:HDIA_0807, ccm:Ccan_19440, fpla:A4U99_07255, ccm:Ccan_11390